Lysine degradation in [Clostridium] aminophilum
Subsystem of [Clostridium]_aminophilum_RFS29_SEED_model (elenagasl/regolith-fertilization-models), a genome-scale metabolic model of [Clostridium] aminophilum. It holds 4 reactions and 4 genes.
The model file names no subsystems; reactions are grouped by the subsystem or pathway that their identifiers have in BiGG, VMH, KEGG or MetaCyc, so a group may be only a fragment of its pathway.

reaction | equation | compartment | EC | gene rule | PMID
rxn02916_c0: 6-Amino-2-oxohexanoate cyclation | 2-Oxo-6-aminocaproate => H2O + H+ + delta1-Piperideine-2-carboxylate | cytosol_0 | - | unknown gene | -
rxn00868_c0: Butanoyl-CoA:(acceptor) 2,3-oxidoreductase | NADH + H+ + Crotonyl-CoA => NAD + Butyryl-CoA | cytosol_0 | 1.3.1.44, 1.3.8.1 | fig|1526.33.peg.2203 or fig|1526.33.peg.47 | -
rxn00314_c0: N2 D 1 carboxylethyl L lysine NADP plus oxidoreductase L lysine forming | H2O + NADP + Lysopine <=> NADPH + Pyruvate + L-Lysine + H+ | cytosol_0 | 1.5.1.16 | fig|1526.33.peg.1978 | -
rxn00322_c0: L lysine carboxy lyase cadaverine forming | L-Lysine + H+ => CO2 + Cadaverine | cytosol_0 | 4.1.1.18 | fig|1526.33.peg.709 | -

Genes: fig|1526.33.peg.709, fig|1526.33.peg.2203, fig|1526.33.peg.47, fig|1526.33.peg.1978